Glycerophospholipid metabolism in Lactobacillus crispatus
Subsystem of Lactobacillus crispatus strain UMNLC24 (Tjmoutinho/Lactobacillus), a genome-scale metabolic model of Lactobacillus crispatus. It holds 8 reactions and 8 genes.
The model file names no subsystems; reactions are grouped by the subsystem or pathway that their identifiers have in BiGG, VMH, KEGG or MetaCyc, so a group may be only a fragment of its pathway.

1. sn-Glycero-3-phosphocholine glycerophosphohydrolase, EC 3.1.4.2, 3.1.4.46
   H2O + Glycerophosphocholine => H+ + Glycerol-3-phosphate + Choline  (cytosol)
   Genes: 47770__SBML_DOTWSBML_DOT__peg_._306 or 47770__SBML_DOTWSBML_DOT__peg_._686 or 47770__SBML_DOTWSBML_DOT__peg_._745

2. sn-Glycerol-3-phosphate:NADP+ 2-oxidoreductase, EC 1.1.1.94
   NADP + Glycerol-3-phosphate <=> NADPH + H+ + Glycerone-phosphate  (cytosol)
   Genes: 47770__SBML_DOTWSBML_DOT__peg_._884 or 47770__SBML_DOTWSBML_DOT__peg_._884

3. sn-Glycerol-3-phosphate:NAD+ 2-oxidoreductase, EC 1.1.1.8, 1.1.1.94
   NAD + Glycerol-3-phosphate <=> NADH + H+ + Glycerone-phosphate  (cytosol)
   Genes: 47770__SBML_DOTWSBML_DOT__peg_._884 or 47770__SBML_DOTWSBML_DOT__peg_._884

4. sn-Glycero-3-phosphoethanolamine glycerophosphohydrolase, EC 3.1.4.2, 3.1.4.46
   H2O + Glycerophosphoethanolamine <=> H+ + Glycerol-3-phosphate + Aminoethanol  (cytosol)
   Genes: 47770__SBML_DOTWSBML_DOT__peg_._306 or 47770__SBML_DOTWSBML_DOT__peg_._686 or 47770__SBML_DOTWSBML_DOT__peg_._745

5. CTP:sn-glycerol-3-phosphate cytidylyltransferase, EC 2.7.7.39
   CTP + Glycerol-3-phosphate <=> PPi + CDPglycerol  (cytosol)
   Genes: 47770__SBML_DOTWSBML_DOT__peg_._724

6. ethanolamine ammonia-lyase (acetaldehyde-forming), EC 4.3.1.7
   Aminoethanol <=> NH3 + Acetaldehyde  (cytosol)
   Genes: 47770__SBML_DOTWSBML_DOT__peg_._1664

7. ATP:choline phosphotransferase, EC 2.7.1.32
   ATP + Choline <=> ADP + H+ + Phosphocholine  (cytosol)
   Genes: 47770__SBML_DOTWSBML_DOT__peg_._220

8. CTP:ethanolamine-phosphate cytidylyltransferase, EC 2.7.7.14
   CTP + Phosphoethanolamine <=> PPi + CDPethanolamine  (cytosol)
   Genes: 47770__SBML_DOTWSBML_DOT__peg_._1570

Genes: 47770__SBML_DOTWSBML_DOT__peg_._1664, 47770__SBML_DOTWSBML_DOT__peg_._884, 47770__SBML_DOTWSBML_DOT__peg_._306, 47770__SBML_DOTWSBML_DOT__peg_._686, 47770__SBML_DOTWSBML_DOT__peg_._745, 47770__SBML_DOTWSBML_DOT__peg_._1570, 47770__SBML_DOTWSBML_DOT__peg_._220, 47770__SBML_DOTWSBML_DOT__peg_._724